Glutamate metabolism in Streptococcus agalactiae FSL S3 603
Subsystem of AGORA2 Streptococcus agalactiae FSL S3 603, a genome-scale metabolic model of Streptococcus agalactiae FSL S3 603, version 2.01. It holds 5 reactions and 6 genes.

- D-Glutamate <=> L-glutamate in the cytosol. glutamate racemase (EC 5.1.1.3), encoded by SAG0030_RS122380 or racE [WP_000378351.1].
- ATP + L-glutamate + H+ <=> ADP + L-Glutamyl 1-phosphate in the cytosol. ATP:L-glutamate 1-phosphotransferase, encoded by QOR44_RS08600 [WP_001096753.1] or SAG0030_RS119325.
- ATP + L-glutamate + Ammonium => ADP + L-glutamine + H+ + phosphate in the cytosol. Glutamine Synthetase (EC 6.3.1.2), encoded by SAG0030_RS119310.
- L-glutamate + H2O + NADP+ <=> 2-Oxoglutarate + H+ + NADPH + Ammonium in the cytosol. glutamate dehydrogenase (NADP) (EC 1.4.1.4), encoded by SAG0030_RS115270.
- 1-Pyrroline-5-carboxylate + 2 H2O + NAD+ => L-glutamate + H+ + NADH in the cytosol. 1-pyrroline-5-carboxylate dehydrogenase (EC 1.5.1.12), no gene assigned.

Genes: QOR44_RS08600, SAG0030_RS119325, SAG0030_RS119310, SAG0030_RS115270, SAG0030_RS122380, racE